One subsystem of kegg_model (ArnaudBelcour/kegg2bipartitegraph), a genome-scale metabolic model of an organism or community that the file does not name: 5 reactions and 3 genes.

1. R10349
   Geranylgeranyl diphosphate + Indoleglycerol phosphate -> 3-Geranylgeranylindole + D-Glyceraldehyde 3-phosphate + Diphosphate  (cytosol)
   Genes: K18385

2. 3-geranylgeranylindole,NADPH:oxygen oxidoreductase (10,11-epoxidizing)
   3-Geranylgeranylindole + Oxygen + NADPH + H+ -> 10,11-Epoxy-3-geranylgeranylindole + NADP+ + H2O  (cytosol)
   Genes: K18386

3. R10352
   10,11-Epoxy-3-geranylgeranylindole -> Emindole SB  (cytosol)
   Genes: K18387

4. emindole-SB,NADPH:oxygen oxidoreductase (14,15-epoxidizing)
   Emindole SB + Oxygen + NADPH + H+ -> 14,15-Epoxyemindole SB + NADP+ + H2O  (cytosol)
   Genes: K18386

5. R10353
   14,15-Epoxyemindole SB -> Paspaline  (cytosol)
   Genes: K18387

Genes: K18386, K18387, K18385

Subsystem: Paspaline biosynthesis, geranylgeranyl-PP + indoleglycerol phosphate => paspaline